Omega-6 fatty acid metabolism in Homo sapiens
Subsystem of blankName (QuantitativeBiology/ai-hackathon-humangem), a genome-scale metabolic model of Homo sapiens. It holds 59 reactions and 38 genes.

- H+ + linoleoyl-CoA + NADPH + O2 -> gamma-linolenoyl-CoA + 2 H2O + NADP+ in the cytosol. linoleoyl-CoA,ferrocytochrome b5:oxygen oxidoreductase (6,7 cis-dehydrogenating) (EC 1.14.19.3), encoded by FADS2 or FADS1 or FADS3.
- gamma-linolenoyl-CoA + H+ + malonyl-CoA -> 3-oxo-dihomo-gamma-linolenoyl-CoA + CO2 + CoA in the cytosol. MAR02371 (EC 2.3.1.199), encoded by ELOVL5 or ELOVL1 or ELOVL4 or ELOVL3 or ELOVL7 or ELOVL6 or ELOVL2. PMID 10970790, 10970790.
- 3-oxo-dihomo-gamma-linolenoyl-CoA + H+ + NADPH -> 3(S)-hydroxy-dihomo-gamma-linolenoyl-CoA + NADP+ in the cytosol. MAR02374, no gene assigned.
- 3(S)-hydroxy-dihomo-gamma-linolenoyl-CoA -> H2O + trans-2-cis,cis,cis-8,11,14-eicosatetraenoyl-CoA in the cytosol. MAR02376, no gene assigned.
- H+ + NADPH + trans-2-cis,cis,cis-8,11,14-eicosatetraenoyl-CoA -> dihomo-gamma-linolenoyl-CoA + NADP+ in the cytosol. MAR02378 (EC 1.3.1.93), encoded by TECR or TECRL. PMID 10970790, 10970790.
- dihomo-gamma-linolenoyl-CoA + H+ + NADPH + O2 -> arachidonyl-CoA + 2 H2O + NADP+ in the cytosol. MAR02380 (EC 1.14.19.-), encoded by FADS2 or FADS1 or FADS3.
- arachidonyl-CoA + H+ + malonyl-CoA -> 3-oxo-docosa-7,10,13,16-all-cis-tetraenoyl-CoA + CO2 + CoA in the cytosol. MAR02383 (EC 2.3.1.199), encoded by ELOVL5 or ELOVL1 or ELOVL4 or ELOVL3 or ELOVL7 or ELOVL6 or ELOVL2. PMID 10970790, 10970790.
- 3-oxo-docosa-7,10,13,16-all-cis-tetraenoyl-CoA + H+ + NADPH -> 3(S)-hydroxy-docosa-7,10,13,16-all-cis-tetraenoyl-CoA + NADP+ in the cytosol. MAR02387 (EC 1.1.1.330), encoded by HSD17B12. PMID 10970790, 10970790.
- 3(S)-hydroxy-docosa-7,10,13,16-all-cis-tetraenoyl-CoA -> (2E,7Z,10Z,13Z,16Z)-docosapentaenoyl-CoA + H2O in the cytosol. MAR02389 (EC 4.2.1.134), encoded by HACD3 or HIGD2A or HACD1 or HACD4 or HACD2. PMID 10970790, 10970790.
- (2E,7Z,10Z,13Z,16Z)-docosapentaenoyl-CoA + H+ + NADPH -> (7Z,10Z,13Z,16Z)-docosatetraenoyl-CoA + NADP+ in the cytosol. MAR02391, no gene assigned.
- (7Z,10Z,13Z,16Z)-docosatetraenoyl-CoA + H+ + NADPH + O2 -> (4Z,7Z,10Z,13Z,16Z)-docosapentaenoyl-CoA + 2 H2O + NADP+ in the cytosol. MAR02393, no gene assigned.
- (7Z,10Z,13Z,16Z)-docosatetraenoyl-CoA + H+ + malonyl-CoA -> 3-oxo-tetracosa-9,12,15,18-all-cis-tetraenoyl-CoA + CO2 + CoA in the cytosol. MAR02395 (EC 2.3.1.199), encoded by ELOVL5 or ELOVL1 or ELOVL4 or ELOVL3 or ELOVL7 or ELOVL6 or ELOVL2.
- 3-oxo-tetracosa-9,12,15,18-all-cis-tetraenoyl-CoA + H+ + NADPH -> 3(S)-hydroxy-tetracosa-12,15,18,21-all-cis-tetraenoyl-CoA + NADP+ in the cytosol. MAR02397 (EC 1.1.1.330), encoded by HSD17B12. PMID 10970790, 10970790.
- 3(S)-hydroxy-tetracosa-12,15,18,21-all-cis-tetraenoyl-CoA -> 2-trans-9,12,15,18-all-cis-tetracosapentaenoyl-CoA + H2O in the cytosol. MAR02399 (EC 4.2.1.134), encoded by HACD3 or HIGD2A or HACD1 or HACD4 or HACD2. PMID 10970790, 10970790.
- 2-trans-9,12,15,18-all-cis-tetracosapentaenoyl-CoA + H+ + NADPH -> (9Z,12Z,15Z,18Z)-tetracosatetraenoyl-CoA + NADP+ in the cytosol. MAR02401 (EC 1.3.1.93), encoded by TECR or TECRL. PMID 10970790, 10970790, 10970790.
- (9Z,12Z,15Z,18Z)-tetracosatetraenoyl-CoA + H+ + NADPH + O2 -> (6Z,9Z,12Z,15Z,18Z)-tetracosapentaenoyl-CoA + 2 H2O + NADP+ in the cytosol. MAR02403, no gene assigned.
- dihomo-gamma-linolenoyl-CoA + H+ + malonyl-CoA -> 3-oxo-docosa-cis,cis,cis-10,13,16-trienoyl-CoA + CO2 + CoA in the cytosol. MAR02415 (EC 2.3.1.199), encoded by ELOVL5 or ELOVL1 or ELOVL4 or ELOVL3 or ELOVL7 or ELOVL6 or ELOVL2. PMID 10970790, 10970790.
- 3-oxo-docosa-cis,cis,cis-10,13,16-trienoyl-CoA + H+ + NADPH -> 3(S)-hydroxy-10,13,16-all-cis-docosatrienoyl-CoA + NADP+ in the cytosol. MAR02417 (EC 1.1.1.330), encoded by HSD17B12. PMID 10970790, 10970790.
- 3(S)-hydroxy-10,13,16-all-cis-docosatrienoyl-CoA -> H2O + trans,cis,cis,cis-2,10,13,16-docosatetraenoyl-CoA in the cytosol. MAR02419 (EC 4.2.1.134), encoded by HACD3 or HIGD2A or HACD1 or HACD4 or HACD2. PMID 10970790, 10970790.
- H+ + NADPH + trans,cis,cis,cis-2,10,13,16-docosatetraenoyl-CoA -> 10,13,16-docosatrienoyl-CoA + NADP+ in the cytosol. MAR02421 (EC 1.3.1.93), encoded by TECR or TECRL. PMID 10970790, 10970790.
- (6Z,9Z,12Z,15Z,18Z)-tetracosapentaenoyl-CoA + FAD -> FADH2 + trans-2-all-cis-6,9,12,15,18-tetracosahexaenoyl-CoA in the peroxisome. MAR02408 (EC 1.3.3.6), encoded by ACOX3 or ACOX1. PMID 11734209, 11734209.
- H2O + trans-2-all-cis-6,9,12,15,18-tetracosahexaenoyl-CoA -> 3(S)-hydroxy-tetracosa-6,9,12,15,18-all-cis-pentaenoyl-CoA in the peroxisome. MAR02409 (EC 4.2.1.17), encoded by HADHA and EHHADH and ECI1 and ECI2. PMID 11734209, 11734209.
- 3(S)-hydroxy-tetracosa-6,9,12,15,18-all-cis-pentaenoyl-CoA + NAD+ -> 3-oxo-all-cis-6,9,12,15,18-tetracosapentaenoyl-CoA + H+ + NADH in the peroxisome. MAR02410 (EC 1.1.1.35, 1.1.1.211), encoded by ACAA1 and EHHADH and HSD17B4. PMID 11734209, 11734209.
- 3-oxo-all-cis-6,9,12,15,18-tetracosapentaenoyl-CoA + CoA -> (4Z,7Z,10Z,13Z,16Z)-docosapentaenoyl-CoA + acetyl-CoA in the peroxisome. (4Z,7Z,10Z,13Z,16Z)-docosapentaenoyl-CoA:acetyl-CoA C-acyltransferase (EC 2.3.1.16), encoded by ACAA1 and MYO5B. PMID 11734209, 11734209.
- (4Z,7Z,10Z)-hexadecatrienoyl-CoA + acetyl-CoA <-> 3-oxo-(6Z,9Z,12Z)-octadecatrienoyl-CoA + CoA in the peroxisome. MAR03469 (EC 2.3.1.16), encoded by ACAA1 and MYO5B. PMID 10407780, 7775433.
- 3(S)-hydroxy-(6Z,9Z,12Z)-octadecatrienoyl-CoA + NAD+ <-> 3-oxo-(6Z,9Z,12Z)-octadecatrienoyl-CoA + H+ + NADH in the peroxisome. MAR03468 (EC 1.1.1.35, 1.1.1.211), encoded by ACAA1 and EHHADH and HSD17B4. PMID 10407780, 7775433.
- H+ + linoleoyl-CoA + malonyl-CoA -> 3-oxoeicosa-cis,cis-11,14-dienoyl-CoA + CO2 + CoA in the cytosol. MAR02423 (EC 2.3.1.199), encoded by ELOVL5 or ELOVL1 or ELOVL4 or ELOVL3 or ELOVL7 or ELOVL6 or ELOVL2. PMID 10970790, 10970790.
- 3-oxoeicosa-cis,cis-11,14-dienoyl-CoA + H+ + NADPH -> (3S)-hydroxy-eicosa-cis,cis-11,14-dienoyl-CoA + NADP+ in the cytosol. MAR02426 (EC 1.1.1.330), encoded by HSD17B12. PMID 10970790, 10970790.
- (3S)-hydroxy-eicosa-cis,cis-11,14-dienoyl-CoA -> H2O + trans,cis,cis-2,11,14-eicosatrienoyl-CoA in the cytosol. MAR02428 (EC 4.2.1.134), encoded by HACD3 or HIGD2A or HACD1 or HACD4 or HACD2. PMID 10970790, 10970790.
- H+ + NADPH + trans,cis,cis-2,11,14-eicosatrienoyl-CoA -> (11Z,14Z)-eicosadienoyl-CoA + NADP+ in the cytosol. MAR02430 (EC 1.3.1.93), encoded by TECR or TECRL. PMID 10970790, 10970790.
- (11Z,14Z)-eicosadienoyl-CoA + H+ + malonyl-CoA -> 3-oxodocasa-cis,cis-13,16-dienoyl-CoA + CO2 + CoA in the cytosol. MAR02433 (EC 2.3.1.199), encoded by ELOVL5 or ELOVL1 or ELOVL4 or ELOVL3 or ELOVL7 or ELOVL6 or ELOVL2. PMID 10970790, 10970790.
- 3-oxodocasa-cis,cis-13,16-dienoyl-CoA + H+ + NADPH -> (3S)-hydroxy-docasa-cis,cis-13,16-dienoyl-CoA + NADP+ in the cytosol. MAR02434 (EC 1.1.1.330), encoded by HSD17B12. PMID 10970790, 10970790.
- (3S)-hydroxy-docasa-cis,cis-13,16-dienoyl-CoA -> H2O + trans,cis,cis-2,13,16-docasatrienoyl-CoA in the cytosol. MAR02435 (EC 4.2.1.134), encoded by HACD3 or HIGD2A or HACD1 or HACD4 or HACD2. PMID 10970790, 10970790.
- H+ + NADPH + trans,cis,cis-2,13,16-docasatrienoyl-CoA -> (13Z,16Z)-docosadienoyl-CoA + NADP+ in the cytosol. MAR02436 (EC 1.3.1.93), encoded by TECR or TECRL. PMID 10970790, 10970790.
- arachidonyl-CoA + FAD -> 2-trans-cis,cis,cis,cis-4,8,11,14-eicosapentaenoyl-CoA + FADH2 in the mitochondria. MAR03444 (EC 1.3.8.7, 1.3.8.8, 1.3.8.9, 1.3.99.-), encoded by ACADVL or ACADL or ACADM or ACAD9. PMID 10407780, 7775433.
- 2-trans-cis,cis,cis,cis-4,8,11,14-eicosapentaenoyl-CoA -> trans-3-cis-5,8,11,14-eicosapentaenoyl-CoA in the mitochondria. MAR03445 (EC 5.3.3.8), encoded by ECI1 or ECI2. PMID 7775433, 10407780, 7775433, 10407780.
- 2-trans-cis,cis,cis,cis-4,8,11,14-eicosapentaenoyl-CoA + H+ + NADPH -> NADP+ + trans-3-cis-8,11,14-eicosatetraenoyl-CoA in the mitochondria. MAR03446 (EC 1.3.1.34), encoded by DECR1. PMID 10407780, 7775433.
- trans-3-cis-8,11,14-eicosatetraenoyl-CoA -> trans-2-cis,cis,cis-8,11,14-eicosatetraenoyl-CoA in the mitochondria. MAR03447 (EC 5.3.3.8, 5.3.3.-), encoded by ECH1 or ECI1 or ECI2. PMID 10407780, 7775433.
- H2O + trans-2-cis,cis,cis-8,11,14-eicosatetraenoyl-CoA -> 3(S)-hydroxy-dihomo-gamma-linolenoyl-CoA in the mitochondria. MAR03449 (EC 4.2.1.17), encoded by HADHA. PMID 7775433, 10407780, 10970790, 10970790.
- 3(S)-hydroxy-dihomo-gamma-linolenoyl-CoA + NAD+ -> 3-oxo-dihomo-gamma-linolenoyl-CoA + H+ + NADH in the mitochondria. MAR03450 (EC 1.1.1.35, 1.1.1.211), encoded by HSD17B10 and HADHA and HADH. PMID 7775433, 10407780, 10970790, 10970790.
- dihomo-gamma-linolenoyl-CoA + FAD -> FADH2 + trans-2-cis,cis,cis-8,11,14-eicosatetraenoyl-CoA in the mitochondria. MAR03448 (EC 1.3.8.7, 1.3.8.8, 1.3.8.9, 1.3.99.-), encoded by ACADVL or ACADL or ACADM or ACAD9.
- FAD + gamma-linolenoyl-CoA -> (2E,6Z,9Z,12Z)-octadecatetraenoyl-CoA + FADH2 in the mitochondria. MAR03452 (EC 1.3.8.7, 1.3.8.8, 1.3.8.9, 1.3.99.-), encoded by ACADVL or ACADL or ACADM or ACAD9. PMID 10407780, 7775433.
- (2E,6Z,9Z,12Z)-octadecatetraenoyl-CoA + H2O -> 3(S)-hydroxy-(6Z,9Z,12Z)-octadecatrienoyl-CoA in the mitochondria. MAR03453 (EC 4.2.1.17), encoded by HADHA. PMID 10407780, 7775433.
- 3(S)-hydroxy-(6Z,9Z,12Z)-octadecatrienoyl-CoA + NAD+ <-> 3-oxo-(6Z,9Z,12Z)-octadecatrienoyl-CoA + H+ + NADH in the mitochondria. MAR03454 (EC 1.1.1.35, 1.1.1.211), encoded by HSD17B10 and HADHA and HADH. PMID 10407780, 7775433.
- (4Z,7Z,10Z)-hexadecatrienoyl-CoA + acetyl-CoA <-> 3-oxo-(6Z,9Z,12Z)-octadecatrienoyl-CoA + CoA in the mitochondria. MAR03455 (EC 2.3.1.16, 1.1.1.211), encoded by HADHA and HADHB and ACAA2. PMID 10407780, 7775433.
- (4Z,7Z,10Z)-hexadecatrienoyl-CoA + O2 -> (2E,4Z,7Z,10Z)-hexadecatetraenoyl-CoA + H2O2 in the mitochondria. MAR03456 (EC 1.3.8.7, 1.3.8.8, 1.3.8.9, 1.3.99.-), encoded by ACADVL or ACADL or ACADM or ACAD9. PMID 10407780, 7775433.
- (2E,4Z,7Z,10Z)-hexadecatetraenoyl-CoA + H+ + NADPH <-> (3Z,7Z,10Z)-hexadecatrienoyl-CoA + NADP+ in the mitochondria. MAR03457 (EC 1.3.1.34), encoded by DECR1. PMID 10407780, 7775433.
- (3Z,7Z,10Z)-hexadecatrienoyl-CoA -> trans,cis,cis-2,7,10-hexadecatrienoyl-CoA in the mitochondria. MAR03458 (EC 5.3.3.8), encoded by ECI1 or ECI2. PMID 10407780, 7775433.
- arachidonyl-CoA + FAD -> 2-trans-cis,cis,cis,cis-4,8,11,14-eicosapentaenoyl-CoA + FADH2 in the peroxisome. MAR03459 (EC 1.3.3.6), encoded by ACOX3 or ACOX1. PMID 10407780, 7775433.
- 2-trans-cis,cis,cis,cis-4,8,11,14-eicosapentaenoyl-CoA -> trans-3-cis-5,8,11,14-eicosapentaenoyl-CoA in the peroxisome. MAR03460 (EC 5.3.3.8), encoded by HADHA and EHHADH and ECI1 and ECI2. PMID 7775433, 10407780, 7775433, 10407780.
- 2-trans-cis,cis,cis,cis-4,8,11,14-eicosapentaenoyl-CoA + H+ + NADPH -> NADP+ + trans-3-cis-8,11,14-eicosatetraenoyl-CoA in the peroxisome. MAR03461 (EC 1.3.1.34), encoded by DECR2. PMID 10407780, 7775433.
- trans-3-cis-8,11,14-eicosatetraenoyl-CoA -> trans-2-cis,cis,cis-8,11,14-eicosatetraenoyl-CoA in the peroxisome. MAR03462 (EC 5.3.3.8), encoded by HADHA and EHHADH and ECI1 and ECI2. PMID 10407780, 7775433.
- H2O + trans-2-cis,cis,cis-8,11,14-eicosatetraenoyl-CoA -> 3(S)-hydroxy-dihomo-gamma-linolenoyl-CoA in the peroxisome. MAR03463 (EC 4.2.1.17), encoded by HADHA and EHHADH and ECI1 and ECI2. PMID 7775433, 10407780, 10970790, 10970790.
- 3(S)-hydroxy-dihomo-gamma-linolenoyl-CoA + NAD+ -> 3-oxo-dihomo-gamma-linolenoyl-CoA + H+ + NADH in the peroxisome. MAR03464 (EC 1.1.1.35, 1.1.1.211), encoded by ACAA1 and EHHADH and HSD17B4. PMID 7775433, 10407780, 10970790, 10970790.
- FAD + gamma-linolenoyl-CoA -> (2E,6Z,9Z,12Z)-octadecatetraenoyl-CoA + FADH2 in the peroxisome. MAR03466 (EC 1.3.3.6), encoded by ACOX3 or ACOX1. PMID 10407780, 7775433.
- (2E,6Z,9Z,12Z)-octadecatetraenoyl-CoA + H2O -> 3(S)-hydroxy-(6Z,9Z,12Z)-octadecatrienoyl-CoA in the peroxisome. MAR03467 (EC 4.2.1.17), encoded by HADHA and EHHADH and ECI1 and ECI2. PMID 10407780, 7775433.
- (4Z,7Z,10Z)-hexadecatrienoyl-CoA + FAD -> (2E,4Z,7Z,10Z)-hexadecatetraenoyl-CoA + FADH2 in the peroxisome. MAR03470 (EC 1.3.3.6), encoded by ACOX3 or ACOX1. PMID 10407780, 7775433.
- (2E,4Z,7Z,10Z)-hexadecatetraenoyl-CoA + H+ + NADPH <-> (3Z,7Z,10Z)-hexadecatrienoyl-CoA + NADP+ in the peroxisome. MAR03471 (EC 1.3.1.34), encoded by DECR2. PMID 10407780, 7775433.
- (3Z,7Z,10Z)-hexadecatrienoyl-CoA -> trans,cis,cis-2,7,10-hexadecatrienoyl-CoA in the peroxisome. MAR03472 (EC 5.3.3.8), encoded by HADHA and EHHADH and ECI1 and ECI2. PMID 10407780, 7775433.

Genes: FADS2, FADS1, FADS3, ELOVL5, ELOVL1, ELOVL4, ELOVL3, ELOVL7, ELOVL6, ELOVL2, TECR, TECRL, HSD17B12, HACD3, HIGD2A, HACD1, HACD4, HACD2, ACOX3, ACOX1, HADHA, EHHADH, ECI1, ECI2, ACAA1, HSD17B4, MYO5B, ACADVL, ACADL, ACADM, ACAD9, DECR1, ECH1, HSD17B10, HADH, HADHB, ACAA2, DECR2